A KEGG organism pathway
Organism: Corynebacterium diphtheriae 31A (Prokaryotes > Bacteria > Actinomycetota > Corynebacterium)
Projected from a reference pathway through KEGG orthologs, so not all of it need apply to this organism.

## Reaction sequence 1
(1) Starch => D-Glucose 1-phosphate. Starch + Orthophosphate <=> Amylose + D-Glucose 1-phosphate (R02111, EC 2.4.1.1). Catalysed by glycogen phosphorylase: glgP (CD31A_1568); 4-alpha-glucanotransferase: malQ (CD31A_1732); pullulanase: CD31A_0907.
(2) D-Glucose 1-phosphate <=> D-Glucose 6-phosphate (R08639, EC 5.4.2.2). Catalysed by phosphoglucomutase: pgm (CD31A_1882).

## Reaction sequence 2 (genes listed for only part of it)
(1) D-Glucose 1-phosphate => ADP-glucose. ATP + D-Glucose 1-phosphate <=> Diphosphate + ADP-glucose (R00948, EC 2.7.7.27). Catalysed by glucose-1-phosphate adenylyltransferase: CD31A_0998.
(2) ADP-glucose => Amylose. Reaction R02421. No gene is listed for this step.
(3) Amylose <=> Starch (R02110, EC 2.4.1.18). Catalysed by 1,4-alpha-glucan branching enzyme: glgB (CD31A_1073).
(4) Starch => Maltodextrin. Starch + n H2O <=> (n+1) Maltodextrin (R11261, EC 3.2.1.68). Catalysed by isoamylase: glgX (CD31A_1587).
(5) Maltodextrin <=> 1-alpha-D-[(1->4)-alpha-D-Glucosyl](n-1)-alpha-D-glucopyranoside. Reaction R01824. No gene is listed for this step.
(6) 1-alpha-D-[(1->4)-alpha-D-Glucosyl](n-1)-alpha-D-glucopyranoside => alpha,alpha-Trehalose. Reaction R11256. No gene is listed for this step.

## Further reactions
D-Glucose 1-phosphate => UDP-glucose. UTP + D-Glucose 1-phosphate <=> Diphosphate + UDP-glucose (R00289, EC 2.7.7.9). Catalysed by UTP--glucose-1-phosphate uridylyltransferase: galU (CD31A_0872).
D-Glucose => D-Glucose 6-phosphate. ATP + D-Glucose <=> ADP + D-Glucose 6-phosphate (R00299, EC 2.7.1.2). Catalysed by glucokinase: CD31A_0516, glk (CD31A_1634).
D-Glucose 6-phosphate <=> D-Fructose 6-phosphate (R00771, EC 5.3.1.9). Catalysed by glucose-6-phosphate isomerase: pgi (CD31A_0843).
UDP-glucose + D-Glucose 6-phosphate => alpha,alpha'-Trehalose 6-phosphate. UDP-glucose + alpha-D-Glucose 6-phosphate <=> UDP + alpha,alpha'-Trehalose 6-phosphate (R02737, EC 2.4.1.15). Catalysed by trehalose 6-phosphate synthase: otsA (CD31A_1943).
alpha,alpha'-Trehalose 6-phosphate => alpha,alpha-Trehalose. alpha,alpha'-Trehalose 6-phosphate + H2O <=> alpha,alpha-Trehalose + Orthophosphate (R02778, EC 3.1.3.12). Catalysed by trehalose 6-phosphate phosphatase: otsB (CD31A_1945).
D-Glucose 1-phosphate + ADP-glucose => alpha-Maltose 1-phosphate. ADP-glucose + D-Glucose 1-phosphate <=> ADP + alpha-Maltose 1-phosphate (R11530, EC 2.4.1.342). Catalysed by alpha-maltose-1-phosphate synthase: glgA (CD31A_0997).
alpha-Maltose 1-phosphate => Amylose. alpha-Maltose 1-phosphate + Amylose(n) <=> Orthophosphate + Amylose(n+2) (R09994, EC 2.4.99.16). Catalysed by starch synthase (maltosyl-transferring): glgE (CD31A_1074).
Starch <=> Dextrin + Maltose (R02112, EC 3.2.1.1). Catalysed by maltose alpha-D-glucosyltransferase / alpha-amylase: CD31A_0530.
Maltose => D-Glucose. Maltose + H2O <=> 2 D-Glucose (R00028, EC 3.2.1.20). Catalysed by alpha-glucosidase: CD31A_0529.
Maltose <=> alpha,alpha-Trehalose (R01557, EC 5.4.99.16). Catalysed by maltose alpha-D-glucosyltransferase / alpha-amylase: CD31A_0530.
Maltose => D-Glucose + Amylose. Amylose + n D-Glucose <=> n Maltose (R05196, EC 2.4.1.25). Catalysed by 4-alpha-glucanotransferase: malQ.
Maltodextrin => Maltose. Maltodextrin + H2O <=> Maltose (R11262, EC 3.2.1.1). Catalysed by maltose alpha-D-glucosyltransferase / alpha-amylase: CD31A_0530.
Sucrose => D-Glucose + D-Fructose. Sucrose + H2O <=> D-Fructose + D-Glucose (R00801, EC 3.2.1.20, 3.2.1.26). Catalysed by alpha-glucosidase: CD31A_0529; beta-fructofuranosidase: CD31A_0995, scrB (CD31A_2245).
D-Fructose => D-Fructose 6-phosphate. ATP + D-Fructose <=> ADP + D-Fructose 6-phosphate (R00760, EC 2.7.1.4). Catalysed by fructokinase: cscK (CD31A_2244).
Sucrose => Sucrose 6-phosphate. Sucrose + Protein N(pi)-phospho-L-histidine <=> Sucrose 6-phosphate + Protein histidine (R00811, EC 2.7.1.211). Catalysed by sucrose PTS system EIIBCA or EIIBC component: scrA (CD31A_2246).
Sucrose 6-phosphate => D-Fructose + D-Glucose 6-phosphate. Sucrose 6-phosphate + H2O <=> D-Fructose + D-Glucose 6-phosphate (R03921, EC 3.2.1.26). Catalysed by beta-fructofuranosidase: CD31A_0995, scrB.

Name of this pathway: Starch and sucrose metabolism - Corynebacterium diphtheriae 31A
KEGG pathway cdz00500
Class: Metabolism > Carbohydrate metabolism

## Modules complete in this genome
Glycogen degradation, glycogen => glucose-6P (M00855)
